# Nitrogen metabolism - Lacticaseibacillus paracasei BD-II
KEGG pathway lcs00910
Organism: Lacticaseibacillus paracasei BD-II (Prokaryotes > Bacteria > Bacilli > Lacticaseibacillus)
The steps and any description are KEGG's general ones. This genome's genes are matched to them by orthology.
Class: Metabolism > Energy metabolism

Reactions
Ammonia => L-Glutamine. ATP + L-Glutamate + Ammonia <=> ADP + Orthophosphate + L-Glutamine (R00253, EC 6.3.1.2). Catalysed by glutamine synthetase: LCBD_0504, glnA (LCBD_1853).
L-Glutamate <=> Ammonia. L-Glutamate + NADP+ + H2O <=> 2-Oxoglutarate + Ammonia + NADPH + H+ (R00248, EC 1.4.1.13, 1.4.1.4). Catalysed by glutamate dehydrogenase (NADP+): LCBD_0697; glutamate synthase (NADPH) large chain: LCBD_2733; glutamate synthase (NADPH) small chain: LCBD_2732.
L-Glutamine => L-Glutamate. 2 L-Glutamate + NADP+ <=> L-Glutamine + 2-Oxoglutarate + NADPH + H+ (R00114, EC 1.4.1.13). Catalysed by glutamate synthase (NADPH) large chain: LCBD_2733; glutamate synthase (NADPH) small chain: LCBD_2732.
CO2 => HCO3-. HCO3- + H+ <=> CO2 + H2O (R10092, EC 4.2.1.1). Catalysed by carbonic anhydrase: ecaA (LCBD_0714).
